Oxidative phosphorylation in Streptomyces coelicolor A3(2)
Subsystem of model (kaist-sbml/gem), a genome-scale metabolic model of Streptomyces coelicolor A3(2). It holds 15 reactions and 80 genes.

- Phosphate [cytoplasm] + 4 H+ [extracellular] + ADP [cytoplasm] ⇌ ATP [cytoplasm] + 3 H+ [cytoplasm] + H2O [cytoplasm]. ATP synthase (four protons for one ATP) (EC 3.6.3.14), encoded by ((SCO5369 and SCO5368 and SCO5367) and (SCO5374 and SCO5373 and SCO5372 and SCO5371 and SCO5370) and SCO5366) or ((SCO5369 and SCO5368 and SCO5367) and (SCO5374 and SCO5373 and SCO5372 and SCO5371 and SCO5370)).
- Nitrite + 5 H+ + 3 NADH → 3 NAD+ + Ammonium + 2 H2O in the cytoplasm. nitrite Reductase (NADH) (EC 1.7.1.15, 1.7.1.4), encoded by SCO2487 and SCO2488.
- ATP + Diphosphate ⇌ Inorganic triphosphate + ADP in the cytoplasm. polyphosphate kinase, encoded by SCO4145.
- NADP+ [cytoplasm] + 2 H+ [extracellular] + NADH [cytoplasm] → NAD+ [cytoplasm] + NADPH [cytoplasm] + 2 H+ [cytoplasm]. NAD(P) transhydrogenase (EC 1.6.1.1), encoded by SCO7622 and SCO7623.
- 2 Ferricytochrome c [cytoplasm] + Menaquinol 9 [cytoplasm] + 6 H+ [cytoplasm] → 2 Ferrocytochrome c [cytoplasm] + 6 H+ [extracellular] + Menaquinone 9 [cytoplasm]. cytochrome bc1c complex (reductase, menaquinol: 2 protons), encoded by SCO2150 and SCO2149 and (SCO7236 or SCO2148 or SCO7120).
- 2 Ferrocytochrome c + 0.5 O2 → 2 Ferricytochrome c + H2O in the cytoplasm. cytochrome aa3 oxidase (2 protons), encoded by SCO1934 and SCO2156 and (SCO7234 or SCO2155) and SCO2151 and SCO1930.
- Menaquinone 9 + Glycerol 3-phosphate → Dihydroxyacetone phosphate + Menaquinol 9 in the cytoplasm. glycerol-3-phosphate dehydrogenase (menaquinone-9), encoded by SCO0670 or SCO1661 or SCO4774 or (SCO7005 and SCO7006).
- 0.5 O2 [cytoplasm] + Menaquinol 9 [cytoplasm] + 2 H+ [cytoplasm] → H2O [cytoplasm] + Menaquinone 9 [cytoplasm] + 2 H+ [extracellular]. cytochrome oxidase bd (menaquinol-9: 2 protons), encoded by SCO3945 and SCO3946.
- Menaquinone 9 + L-Lactate → Menaquinol 9 + Pyruvate in the cytoplasm. L-Lactate dehydrogenase (menaquinone), encoded by SCO0763 or (SCO0815 and SCO0816 and SCO0817).
- Fumarate + Menaquinol 9 → Succinate + Menaquinone 9 in the cytoplasm. fumarate reductase (menaquione-9), encoded by SCO0923 and SCO0922 and SCO0924.
- H+ + NADH + Menaquinone 9 → NAD+ + Menaquinol 9 in the cytoplasm. NADH dehydrogenase (menaquinone-9 & 0 protons), encoded by SCO3092 or SCO7101 or SCO7319 or SCO6496 or SCO0158 or SCO4119.
- 2 O2 + Menaquinol 9 → 2 Superoxide anion + Menaquinone 9 + 2 H+ in the cytoplasm. quinol monooxygenase (menaquinol 9), spontaneous (no gene).
- Menaquinone 9 [cytoplasm] + 4 H+ [cytoplasm] + NADH [cytoplasm] → NAD+ [cytoplasm] + Menaquinol 9 [cytoplasm] + 3 H+ [extracellular]. NADH dehydrogenase (menaquinone-9 & 3 protons), encoded by (SCO4562 or SCO4599) and (SCO4563 or SCO4600) and SCO4564 and (SCO3392 or SCO4565) and SCO4566 and (SCO4567 or SCO6560) and SCO4568 and (SCO4569 or SCO4602) and (SCO4570 or SCO4603) and (SCO4571 or SCO4604) and (SCO4572 or SCO4605) and (SCO4573 or SCO4606 or SCO6954) and (SCO4574 or SCO4607) and (SCO4575 or SCO4608).
- Succinate [cytoplasm] + 2 H+ [extracellular] + Menaquinone 9 [cytoplasm] → Fumarate [cytoplasm] + Menaquinol 9 [cytoplasm] + 2 H+ [cytoplasm]. succinate dehydrogenase (menaquione-9), encoded by (SCO4856 or SCO5107 or SCO7109) and (SCO4855 or SCO5106) and SCO4858 and SCO4857.
- FAD + Pyruvate + H2O → CO2 + Acetate + FADH2 in the cytoplasm. pyruvate oxidase, encoded by SCO6155 or SCO7412.

Genes: SCO5369, SCO5368, SCO5367, SCO5374, SCO5373, SCO5372, SCO5371, SCO5370, SCO5366, SCO2150, SCO2149, SCO7236, SCO2148, SCO7120, SCO1934, SCO2156, SCO7234, SCO2155, SCO2151, SCO1930, SCO3945, SCO3946, SCO0923, SCO0922, SCO0924, SCO0670, SCO1661, SCO4774, SCO7005, SCO7006, SCO0763, SCO0815, SCO0816, SCO0817, SCO3092, SCO7101, SCO7319, SCO6496, SCO0158, SCO4119, SCO4562, SCO4599, SCO4563, SCO4600, SCO4564, SCO3392, SCO4565, SCO4566, SCO4567, SCO6560, SCO4568, SCO4569, SCO4602, SCO4570, SCO4603, SCO4571, SCO4604, SCO4572, SCO4605, SCO4573, SCO4606, SCO6954, SCO4574, SCO4607, SCO4575, SCO4608, SCO2487, SCO2488, SCO6155, SCO7412, SCO4145, SCO4856, SCO5107, SCO7109, SCO4855, SCO5106, SCO4858, SCO4857, SCO7622, SCO7623